Peptide metabolism in Helicobacter pylori GAM249T
Subsystem of AGORA2 Helicobacter pylori GAM249T, a genome-scale metabolic model of Helicobacter pylori GAM249T, version 2.01. It holds 18 reactions and 2 genes.
Reactions are grouped by the subsystem they have in other AGORA2 strains.

- L-alanyl-L-aspartate + H2O ⇌ L-alanine + L-aspartate in the cytoplasm. Hydrolysis of L-alanyl-L-aspartate (EC 3.4.11.23), encoded by HMPREF1410_RS07980 or HMPREF1410_RS04830.
- L-alanyl-L-glutamine + H2O ⇌ L-alanine + L-glutamine in the cytoplasm. Hydrolysis of L-alanyl-L-glutamine (EC 3.4.11.23), encoded by HMPREF1410_RS07980 or HMPREF1410_RS04830.
- L-alanyl-L-glutamate + H2O ⇌ L-alanine + L-glutamate in the cytoplasm. Hydrolysis of L-alanyl-L-glutamate (EC 3.4.11.23), encoded by HMPREF1410_RS07980 or HMPREF1410_RS04830.
- L-alanylglycine + H2O ⇌ L-alanine + Glycine in the cytoplasm. Hydrolysis of L-alanylglycine (EC 3.4.11.23), encoded by HMPREF1410_RS07980 or HMPREF1410_RS04830.
- L-alanyl-L-histidine + H2O ⇌ L-alanine + L-histidine in the cytoplasm. Hydrolysis of L-alanyl-L-histidine (EC 3.4.11.23), encoded by HMPREF1410_RS07980 or HMPREF1410_RS04830.
- L-alanyl-L-leucine + H2O ⇌ L-alanine + L-leucine in the cytoplasm. Hydrolysis of L-alanyl-L-leucine (EC 3.4.11.23), encoded by HMPREF1410_RS07980 or HMPREF1410_RS04830.
- L-alanyl-L-threonine + H2O ⇌ L-alanine + L-threonine in the cytoplasm. Hydrolysis of L-alanyl-L-threonine (EC 3.4.11.23), encoded by HMPREF1410_RS07980 or HMPREF1410_RS04830.
- H2O + L-methionyl-L-alanine ⇌ L-alanine + L-methionine in the cytoplasm. Hydrolysis of L-methionyl-L-alanine (EC 3.4.11.23), encoded by HMPREF1410_RS07980 or HMPREF1410_RS04830.
- Glycyl-L-methionine + H2O ⇌ Glycine + L-methionine in the cytoplasm. Hydrolysis of Glycyl-L-methionine (EC 3.4.11.23), encoded by HMPREF1410_RS07980 or HMPREF1410_RS04830.
- Glycyl-L-asparagine + H2O ⇌ L-asparagine + Glycine in the cytoplasm. Hydrolysis of Glycyl-L-asparagine (EC 3.4.11.23), encoded by HMPREF1410_RS07980 or HMPREF1410_RS04830.
- Glycyl-L-aspartate + H2O ⇌ L-aspartate + Glycine in the cytoplasm. Hydrolysis of Glycyl-L-aspartate (EC 3.4.11.23), encoded by HMPREF1410_RS07980 or HMPREF1410_RS04830.
- Glycyl-L-glutamine + H2O ⇌ L-glutamine + Glycine in the cytoplasm. Hydrolysis of Glycyl-L-glutamine (EC 3.4.11.23), encoded by HMPREF1410_RS07980 or HMPREF1410_RS04830.
- Glycyl-L-glutamate + H2O ⇌ L-glutamate + Glycine in the cytoplasm. Hydrolysis of Glycyl-L-glutamate (EC 3.4.11.23), encoded by HMPREF1410_RS07980 or HMPREF1410_RS04830.
- Glycylleucine + H2O ⇌ Glycine + L-leucine in the cytoplasm. Hydrolysis of Glycylleucine (EC 3.4.11.2), encoded by HMPREF1410_RS07980 or HMPREF1410_RS04830.
- Glycylphenylalanine + H2O ⇌ Glycine + L-phenylalanine in the cytoplasm. Hydrolysis of Glycylphenylalanine (EC 3.4.11.2), encoded by HMPREF1410_RS07980 or HMPREF1410_RS04830.
- Glycylproline + H2O ⇌ Glycine + L-proline in the cytoplasm. Hydrolysis of Prolylglycine (EC 3.4.13.18), encoded by HMPREF1410_RS07980 or HMPREF1410_RS04830.
- Glycyl-L-tyrosine + H2O ⇌ Glycine + L-tyrosine in the cytoplasm. Hydrolysis of Glycyl-L-tyrosine (EC 3.4.11.23), encoded by HMPREF1410_RS07980 or HMPREF1410_RS04830.
- Gly-Cys + H2O → L-cysteine + Glycine in the cytoplasm. Gly-Cys aminopeptidase, encoded by HMPREF1410_RS07980 or HMPREF1410_RS04830.

Genes: HMPREF1410_RS07980, HMPREF1410_RS04830